1262907.0 (lanl/friendlyNets): Terpenoid backbone biosynthesis
Organism: Mycoplasma sp. CAG:877
7 reactions.
The model file names no subsystems; reactions are grouped by the subsystem or pathway that their identifiers have in BiGG, VMH, KEGG or MetaCyc, so a group may be only a fragment of its pathway.

reaction | equation | compartment | EC | gene rule | PMID
(R)-Mevalonate:NADP+ oxidoreductase (CoA acylating) | 2 NADPH + 2 H+ + HMG-CoA => Mevalonic acid + 2 NADP + CoA | cytosol | 1.1.1.34 | - | -
isopentenyl phosphate kinase | ATP + H+ + Isopentenyl phosphate => ADP + Isopentenyldiphosphate | cytosol | 2.7.4.-, 2.7.4.26 | - | -
Isopentenyl-diphosphate delta3-delta2-isomerase | Isopentenyldiphosphate => DMAPP | cytosol | 5.3.3.2 | - | -
Dimethylallyl-diphosphate:isopentenyl-diphosphate | Isopentenyldiphosphate + DMAPP => Geranyldiphosphate + PPi + H+ | cytosol | 2.5.1.1 | - | -
Geranyl-diphosphate:isopentenyl-diphosphate geranyltrans-transferase | Isopentenyldiphosphate + Geranyldiphosphate => PPi + H+ + Farnesyldiphosphate | cytosol | 2.5.1.10 | - | -
(2E,6E)-farnesyl-diphosphate:isopentenyl-diphosphate farnesyltranstransferase (adding 4 isopentenyl units) | 4 Isopentenyldiphosphate + Farnesyldiphosphate => 4 PPi + 4 H+ + all-trans-Heptaprenyl diphosphate | cytosol | 2.5.1.30 | - | -
(2E,6E)-farnesyl-diphosphate:isopentenyl-diphosphate cistransferase (adding 8 isopentenyl units) | 7 Isopentenyldiphosphate + trans,trans,cis-Geranylgeranyl diphosphate => 7 PPi + 7 H+ + Bactoprenyl diphosphate | cytosol | 2.5.1.31 | - | -